faecalibacterium_taiwanense (brovolia/bacmodel): guanosine deoxyribonucleotides de novo biosynthesis II
Organism: Faecalibacterium taiwanense
21 reactions and 4 genes.

1. ATP:2'-deoxy-5-hydroxymethylcytidine-5'-diphosphate phosphotransferase (rxn00107_c0), EC 2.7.4.6
   ATP + 2'-Deoxy-5-hydroxymethylcytidine-5'-diphosphate <-> ADP + 2'-Deoxy-5-hydroxymethylcytidine-5'-triphosphate  (cytosol)
   Genes: scaffold5_size311984_64

2. ATP:UDP phosphotransferase (rxn00117_c0), EC 2.7.4.6
   ATP + UDP <-> ADP + UTP  (cytosol)
   Genes: scaffold5_size311984_64

3. Anaerobic Uridine desoxribonucleotide-triphosphate reductase (rxn90016_c0), EC 1.1.98.6
   H+ + UTP + Formate -> H2O + CO2 + dUTP  (cytosol)
   Genes: scaffold10_size101087_85

4. ATP:dUDP phosphotransferase (rxn01678_c0), EC 2.7.4.6
   ATP + dUDP <-> ADP + dUTP  (cytosol)
   Genes: scaffold5_size311984_64

5. ATP:GDP phosphotransferase (rxn00237_c0), EC 2.7.4.6
   ATP + GDP <-> ADP + GTP  (cytosol)
   Genes: scaffold5_size311984_64

6. ATP:nucleoside-diphosphate phosphotransferase (rxn00238_c0), EC 2.7.4.6
   ATP + NDP <-> ADP + NTP  (cytosol)
   Genes: scaffold5_size311984_64

7. ATP:CDP phosphotransferase (rxn00409_c0), EC 2.7.4.6
   ATP + CDP <-> ADP + CTP  (cytosol)
   Genes: scaffold5_size311984_64

8. Anaerobic Cytosine desoxribonucleotide-triphosphate reductase (rxn90014_c0), EC 1.1.98.6
   H+ + Formate + CTP -> H2O + CO2 + dCTP  (cytosol)
   Genes: scaffold10_size101087_85

9. ATP:dCDP phosphotransferase (rxn01673_c0), EC 2.7.4.6
   ATP + dCDP <-> ADP + dCTP  (cytosol)
   Genes: scaffold5_size311984_64

10. ATP:IDP phosphotransferase (rxn00515_c0), EC 2.7.4.6
   ATP + IDP <-> ADP + ITP  (cytosol)
   Genes: scaffold5_size311984_64

11. ATP:dTDP phosphotransferase (rxn01512_c0), EC 2.7.4.6
   ATP + dTDP <-> ADP + TTP  (cytosol)
   Genes: scaffold5_size311984_64

12. ATP:dIDP phosphotransferase (rxn02517_c0), EC 2.7.4.6
   ATP + dIDP <-> ADP + dITP  (cytosol)
   Genes: scaffold5_size311984_64

13. Anaerobic Adenosine desoxribonucleotide-triphosphate reductase (rxn90013_c0), EC 1.1.98.6
   H+ + ATP + Formate -> H2O + CO2 + dATP  (cytosol)
   Genes: scaffold10_size101087_85

14. ATP:dADP phosphotransferase (rxn00839_c0), EC 2.7.4.6
   ATP + dADP <-> ADP + dATP  (cytosol)
   Genes: scaffold5_size311984_64

15. Anaerobic Guanine desoxribonucleotide-triphosphate reductase (rxn90015_c0), EC 1.1.98.6
   H+ + Formate + GTP -> H2O + CO2 + dGTP  (cytosol)
   Genes: scaffold10_size101087_85

16. ATP:dGDP phosphotransferase (rxn01353_c0), EC 2.7.4.6
   ATP + dGDP <-> ADP + dGTP  (cytosol)
   Genes: scaffold5_size311984_64

17. 2'-Deoxyadenosine 5'-diphosphate:oxidized-thioredoxin 2'-oxidoreductase (rxn05231_c0), EC 1.17.4.1
   ADP + trdrd -> H2O + dADP + trdox  (cytosol)
   Genes: scaffold6_size222276_118 and scaffold6_size222276_119

18. 2'-Deoxyribonucleoside diphosphate:oxidized-thioredoxin 2'-oxidoreductase (rxn06641_c0), EC 1.17.4.1
   H2O + trdox + 2'-Deoxyribonucleoside diphosphate <-> trdrd + Ribonucleoside diphosphate  (cytosol)
   Genes: scaffold6_size222276_118 and scaffold6_size222276_119

19. 2'-Deoxyguanosine 5'-diphosphate:oxidized-thioredoxin 2'-oxidoreductase (rxn05233_c0), EC 1.17.4.1
   GDP + trdrd -> H2O + dGDP + trdox  (cytosol)
   Genes: scaffold6_size222276_118 and scaffold6_size222276_119

20. 2'-Deoxyuridine 5'-diphosphate:oxidized-thioredoxin 2'-oxidoreductase (rxn06075_c0), EC 1.17.4.1
   UDP + trdrd -> H2O + dUDP + trdox  (cytosol)
   Genes: scaffold6_size222276_118 and scaffold6_size222276_119

21. 2'-Deoxycytidine diphosphate:oxidized-thioredoxin 2'-oxidoreductase (rxn06076_c0), EC 1.17.4.1
   CDP + trdrd -> H2O + dCDP + trdox  (cytosol)
   Genes: scaffold6_size222276_118 and scaffold6_size222276_119